One subsystem of AGORA2 Proteus mirabilis WGLW4, a genome-scale metabolic model of Proteus mirabilis WGLW4, version 2.01: 19 reactions and 18 genes.
Reactions are grouped by the subsystem they have in other AGORA2 strains.

- S-Adenosyl-L-methionine + zymosterol ⇌ S-Adenosyl-L-homocysteine + Fecosterol + proton in the cytoplasm. S-Adenosyl-L-methionine:zymosterol C-methyltransferase, encoded by HMPREF1310_RS04020 or WP_004250229.1.
- S-Adenosyl-L-methionine + Cycloartenol ⇌ 24-Methylenecycloartanol + S-Adenosyl-L-homocysteine + proton in the cytoplasm. S-Adenosyl-L-methionine: Cycloartenol Methyltransferase, encoded by WP_004250229.1 or HMPREF1310_RS04020.
- Protein N6,N6-dimethyl-L-lysine + S-Adenosyl-L-methionine ⇌ Protein N6,N6,N6-trimethyl-L-lysine + S-Adenosyl-L-homocysteine in the cytoplasm. S-Adenosyl-L-methionine:cytochrome-c-L-lysine N6-methyltransferase, encoded by HMPREF1310_RS07070.
- S-Adenosyl-L-methionine + Calmodulin L-lysine ⇌ S-Adenosyl-L-homocysteine + Calmodulin N6-methyl-L-lysine + proton in the cytoplasm. S-Adenosyl-L-methionine:calmodulin-L-lysine N6-methyltransferase, encoded by HMPREF1310_RS07070.
- 16-Methoxy-2,3-dihydro-3-hydroxytabersonine + S-Adenosyl-L-methionine ⇌ S-Adenosyl-L-homocysteine + Deacetoxyvindoline + proton in the cytoplasm. S-adenosyl-L-methionine:16-methoxy-2,3-dihydro-3-hydroxytabersonine N-methyltransferase, encoded by HMPREF1310_RS14895 or WP_004252505.1.
- S-Adenosyl-L-methionine + Apigenin ⇌ Acacetin + S-Adenosyl-L-homocysteine + proton in the cytoplasm. S-Adenosyl-L-methionine:5,7,4-trihydroxyflavone 4-O-methyltransferase, encoded by WP_004243144.1 or HMPREF1310_RS09015.
- Caffeoyl-CoA + Pelargonidin 3,5-di-beta-D-glucoside ⇌ Coenzyme A + proton + Pelargonidin 3-glucoside 5-caffeoylglucoside in the cytoplasm. hydroxycinnamoyl-CoA:anthocyanidin 3,5-diglucoside 5-O-glucoside-6-O-hydroxycinnamoyltransferase, encoded by HMPREF1310_RS01130.
- Caffeoyl-CoA + Delphinidin 3,5-diglucoside ⇌ Coenzyme A + Delphinidin 3-glucoside 5-caffoyl-glucoside + proton in the cytoplasm. hydroxycinnamoyl-CoA:anthocyanidin 3,5-diglucoside 5-O-glucoside-6-O-hydroxycinnamoyltransferase, encoded by HMPREF1310_RS01130.
- 4-coumaroyl-CoA(4-) + Pelargonidin 3,5-di-beta-D-glucoside ⇌ Pelargonidin 3-O-beta-D-glucoside 5-O-(6-coumaroyl-beta-D-glucoside) + Coenzyme A in the cytoplasm. hydroxycinnamoyl-CoA:anthocyanidin 3,5-diglucoside 5-O-glucoside-6-O-hydroxycinnamoyltransferase, encoded by HMPREF1310_RS01130.
- 4-coumaroyl-CoA(4-) + Delphinidin 3,5-diglucoside ⇌ Delphinidin 3-O-beta-D-glucoside 5-O-(6-coumaroyl-beta-D-glucoside) + Coenzyme A in the cytoplasm. hydroxycinnamoyl-CoA:anthocyanidin 3,5-diglucoside 5-O-glucoside-6-O-hydroxycinnamoyltransferase, encoded by HMPREF1310_RS01130.
- Caffeoyl-CoA + Cyanin ⇌ Cyanidin 3-glucoside 5-caffeoylglucoside + Coenzyme A + proton in the cytoplasm. hydroxycinnamoyl-CoA:anthocyanidin 3,5-diglucoside 5-O-glucoside-6-O-hydroxycinnamoyltransferase, encoded by HMPREF1310_RS01130.
- 4-coumaroyl-CoA(4-) + Cyanin ⇌ Cyanidin 3-O-beta-D-glucoside 5-O-(6-coumaroyl-beta-D-glucoside) + Coenzyme A in the cytoplasm. hydroxycinnamoyl-CoA:anthocyanidin 3,5-diglucoside 5-O-glucoside-6-O-hydroxycinnamoyltransferase, encoded by HMPREF1310_RS01130.
- anthranilate + Malonyl-CoA ⇌ Coenzyme A + N-Malonylanthranilate in the cytoplasm. Malonyl-CoA:anthranilate N-malonyltransferase, encoded by WP_004245480.1 or HMPREF1310_RS04195.
- Nicotinamide adenine dinucleotide + (R)-Mandelate ⇌ Benzoylformate + proton + Nicotinamide adenine dinucleotide - reduced in the cytoplasm. (R)-mandelate:NAD+ 2-oxidoreductase, encoded by HMPREF1310_RS00810 or WP_004243737.1 or WP_004249769.1.
- O2 + Quercetin ⇌ 2-Protocatechoylphloroglucinolcarboxylate + carbon monoxide in the cytoplasm. quercetin:oxygen 2,3-oxidoreductase (decyclizing), encoded by WP_004252957.1 or WP_004246656.1 or WP_004244304.1.
- Water + Nicotinamide adenine dinucleotide + (R)-(+)-Citronellal ⇌ Citronellate + 2 proton + Nicotinamide adenine dinucleotide - reduced in the cytoplasm. (R)-(+)-Citronellal:NAD+ Oxidoreductase, encoded by WP_004249769.1 or WP_004243737.1 or HMPREF1310_RS00810.
- Water + Nicotinamide adenine dinucleotide + (S)-3,7-Dimethyloct-6-enal ⇌ Citronellate + 2 proton + Nicotinamide adenine dinucleotide - reduced in the cytoplasm. (S)-(-)-Citronellal:NAD+ Oxidoreductase, encoded by HMPREF1310_RS00810 or WP_004249769.1 or WP_004243737.1.
- Violaxanthin ⇌ Neoxanthin in the cytoplasm. violaxanthin-neoxanthin isomerase (epoxide-opening), encoded by HMPREF1310_RS15825 or HMPREF1310_RS12930.
- 9-cis-Neoxanthin ⇌ 9-cis-Violaxanthin in the cytoplasm. violaxanthin-neoxanthin isomerase (epoxide-opening), encoded by HMPREF1310_RS12930 or HMPREF1310_RS15825.

Subsystem: Flavonoid, isoflavonoid, and polyphenol metabolism